map00360 in Lactiplantibacillus plantarum WCFS1
Subsystem of AU1 (SystemsBioinformatics/pub-data), a genome-scale metabolic model of Lactiplantibacillus plantarum WCFS1. It holds 8 reactions and 24 genes.

1. L-aspartate oxidase (ASPO1), EC 1.4.3.16, 1.4.3.2
   O2 + L-Aspartate + H2O → Oxaloacetate + Ammonium + Hydrogen peroxide  (cytosol)
   Genes: (lp_0952) or (lp_0055) or (lp_3125) or (lp_1113) or (lp_2733) or (lp_2732) or (lp_3244) or (lp_0244) or (lp_3491) or (lp_0127) or (lp_1425) or (lp_1424)

2. Aspartate transaminase (ASPTA), EC 2.6.1.1
   2-Oxoglutarate + L-Aspartate ⇌ L-Glutamate + Oxaloacetate  (cytosol)
   Genes: (lp_1280) or (lp_0874) or (lp_2684) or (lp_1739) or (lp_0339) or (lp_2057)

3. Phenylalanine transaminase (PHETA1), EC 2.6.1.1, 2.6.1.5, 2.6.1.57
   2-Oxoglutarate + L-Phenylalanine ⇌ Phenylpyruvate + L-Glutamate  (cytosol)
   Genes: (lp_2557) or (lp_2551) or (lp_1739)

4. Methionine transaminase (ARAT), EC 2.6.1.5, 2.6.1.57
   4-Methylthio-2-oxobutanoate + L-Glutamate ⇌ H+ + 2-Oxoglutarate + L-Methionine  (cytosol)
   Genes: lp_1280

5. Histidinol-phosphate transaminase (HSTPT), EC 2.6.1.9
   3-(Imidazol-4-yl)-2-oxopropyl phosphate + L-Glutamate → L-Histidinol phosphate + 2-Oxoglutarate  (cytosol)
   Genes: lp_2551

6. Phenylpyruvate decarboxylase (PPYRDC), EC 4.1.1.-, 4.1.1.43
   H+ + Phenylpyruvate → CO2 + Phenylacetaldehyde  (cytosol)
   Genes: lp_3665

7. Aldehyde dehydrogenase (acetaldehyde, NAD) (ALDD2x), EC 1.2.1.3, 1.2.1.5
   Acetaldehyde + H2O + Nicotinamide adenine dinucleotide → 2 H+ + Acetate + Nicotinamide adenine dinucleotide - reduced  (cytosol)
   Genes: (lp_3092 and lp_0047) or (lp_0047) or (lp_3092)

8. Acetaldehyde dehydrogenase (acetylating) (ACALD), EC 1.2.1.10
   Nicotinamide adenine dinucleotide + Acetaldehyde + Coenzyme A ⇌ H+ + Nicotinamide adenine dinucleotide - reduced + Acetyl-CoA  (cytosol)
   Genes: lp_3662

Genes: lp_0952, lp_0055, lp_3125, lp_1113, lp_2733, lp_2732, lp_3244, lp_0244, lp_3491, lp_0127, lp_1425, lp_1424, lp_3665, lp_2557, lp_2551, lp_1739, lp_1280, lp_0874, lp_2684, lp_0339, lp_2057, lp_3092, lp_0047, lp_3662